One subsystem of AGORA2 Salmonella enterica subsp enterica serovar Paratyphi A str AKU 12601, a genome-scale metabolic model of Salmonella enterica subsp enterica serovar Paratyphi A str AKU 12601, version 2.01: 22 reactions and 33 genes.

- Citrate <-> cis-Aconitate + H2O in the cytosol. aconitase (half-reaction A, Citrate hydro-lyase) (EC 4.2.1.3), encoded by SSPA_RS00820 or (SSPA_RS05800 and SSPA_RS05800). MetaNetX MNXR443.
- cis-Aconitate + H2O <-> Isocitrate in the cytosol. aconitase (half-reaction B, Isocitrate hydro-lyase) (EC 4.2.1.3), encoded by SSPA_RS00820 or (SSPA_RS05800 and SSPA_RS05800). MetaNetX MNXR30609.
- Isocitrate + NAD+ -> 2-Oxoglutarate + CO2 + NADH in the cytosol. isocitrate dehydrogenase NAD irreversible, no gene assigned.
- 2-Oxoglutarate + H+ + Thiamine diphosphate -> 3-Carboxy-1-hydroxypropyl-ThPP + CO2 in the cytosol. 2-oxoglutarate dehydrogenase (EC 1.2.4.2), encoded by 554290.9.2140_12.peg or 554290.9.2141_11.peg. MetaNetX MNXR70375.
- 3-Carboxy-1-hydroxypropyl-ThPP + lipoamide <-> S-Succinyldihydrolipoamide + Thiamine diphosphate in the cytosol. 3-Carboxy-1-hydroxypropyl-ThPP:lipoamide (EC 1.2.4.2), encoded by 554290.9.2140_12.peg or 554290.9.2141_11.peg. MetaNetX MNXR79613.
- Isocitrate + NADP+ -> 2-Oxoglutarate + CO2 + NADPH in the cytosol. Isocitrate Dehydrogenase (NADP) (EC 1.1.1.42), encoded by 554290.9.1722_7.peg.
- Isocitrate -> glyoxylate + Succinate in the cytosol. Isocitrate lyase (EC 4.1.3.1), encoded by 554290.9.4266_41.peg. MetaNetX MNXR31733.
- FAD + Succinate -> FADH2 + Fumarate in the cytosol. succinate dehydrogenase, no gene assigned.
- Fumarate + Menaquinol 8 -> Menaquinone 8 + Succinate in the cytosol. fumarate reductase (EC 1.3.99.1), encoded by 554290.9.2142_23.peg or 554290.9.4412_26.peg or 554290.9.4413_24.peg. MetaNetX MNXR26704.
- Menaquinone 8 + Succinate -> Fumarate + Menaquinol 8 in the cytosol. succinate dehydrogenase (irreversible) (menaquinone8), encoded by 554290.9.2144_33.peg or 554290.9.2145_29.peg.
- 2-Demethylmenaquinol 8 + Fumarate -> 2-Demethylmenaquinone 8 + Succinate in the cytosol. fumarate reductase (EC 1.3.99.1), encoded by 554290.9.2142_23.peg or 554290.9.4412_26.peg or 554290.9.4413_24.peg. MetaNetX MNXR69006.
- Ubiquinone-8 + Succinate -> Fumarate + Ubiquinol-8 in the cytosol. succinate dehydrogenase (irreversible) (EC 1.3.5.2), encoded by 554290.9.2144_33.peg or 554290.9.2145_29.peg. MetaNetX MNXR69008.
- Fumarate + Ubiquinol-8 -> Ubiquinone-8 + Succinate in the cytosol. fumarate reductase (EC 1.3.99.1), no gene assigned.
- ATP + CoA + Succinate <-> ADP + phosphate + Succinyl-CoA in the cytosol. succinyl-CoA synthetase (ADP-forming) (EC 6.2.1.5), encoded by 554290.9.2138_20.peg or 554290.9.2139_21.peg. MetaNetX MNXR4958.
- dihydrolipoamide + Succinyl-CoA -> S-Succinyldihydrolipoamide + CoA in the cytosol. succinyl-CoA:enzyme N6-(dihydrolipoyl)lysine S-succinyltransferase, irreversible, encoded by 554290.9.2140_12.peg or 554290.9.2141_11.peg.
- Fumarate + H2O <-> L-malate in the cytosol. Fumarase (EC 4.2.1.2), encoded by 554290.9.1483_36.peg or 554290.9.1484_34.peg or 554290.9.4370_35.peg or 554290.9.4396_36.peg. Rhea 12463; KEGG R01082; MetaNetX MNXR99705.
- L-malate + NAD+ <-> H+ + NADH + Oxaloacetate in the cytosol. Malate Dehydrogenase (EC 1.1.1.299, 1.1.1.37), encoded by 554290.9.3436_38.peg. Rhea 21435; KEGG R00342; MetaNetX MNXR101439.
- Citrate + CoA + H+ <-> Acetyl-CoA + H2O + Oxaloacetate in the cytosol. Oxaloacetate synthase, reversible (EC 2.3.3.1, 2.3.3.3, 4.1.3.7), encoded by 554290.9.2147.peg. MetaNetX MNXR1298.
- ATP + Oxaloacetate -> ADP + CO2 + Phosphoenolpyruvate in the cytosol. phosphoenolpyruvate carboxykinase (EC 4.1.1.49), encoded by SSPA_RS17035.
- L-malate + NAD+ -> CO2 + NADH + Pyruvate in the cytosol. malic enzyme (NAD) (EC 1.1.1.38), encoded by SSPA_RS06505. MetaNetX MNXR3470.
- Citrate -> Acetate + Oxaloacetate in the cytosol. Citrate Lyase (EC 4.1.3.6), encoded by (SSPA_RS10605 or SSPA_RS00305) or (SSPA_RS10610 or SSPA_RS00310) or (SSPA_RS10600 or SSPA_RS00300). Rhea 10763; KEGG R00362; MetaNetX MNXR96731.
- FADH2 + Ubiquinone-8 <-> FAD + Ubiquinol-8 in the cytosol. succinate dehyrdogenase (EC 1.3.99.1), encoded by ((SSPA_RS21050 or SSPA_RS10065) and (SSPA_RS10070 or SSPA_RS21055)) or SSPA_RS10080 or SSPA_RS10075. MetaNetX MNXR84240.

Genes: 554290.9.2140_12.peg, 554290.9.2141_11.peg, SSPA_RS00820, SSPA_RS05800, SSPA_RS10605, SSPA_RS00305, SSPA_RS10610, SSPA_RS00310, SSPA_RS10600, SSPA_RS00300, 554290.9.2142_23.peg, 554290.9.4412_26.peg, 554290.9.4413_24.peg, 554290.9.1483_36.peg, 554290.9.1484_34.peg, 554290.9.4370_35.peg, 554290.9.4396_36.peg, 554290.9.1722_7.peg, 554290.9.4266_41.peg, 554290.9.3436_38.peg, SSPA_RS06505, 554290.9.2147.peg, SSPA_RS17035, SSPA_RS21050, SSPA_RS10065, SSPA_RS10070, SSPA_RS21055, SSPA_RS10080, SSPA_RS10075, 554290.9.2144_33.peg, 554290.9.2145_29.peg, 554290.9.2138_20.peg, 554290.9.2139_21.peg

Subsystem: Citric acid cycle